AGORA2 Ureaplasma urealyticum serovar 2 str ATCC 27814: Methionine and cysteine metabolism
Organism: Ureaplasma urealyticum serovar 2 str ATCC 27814
3 reactions and 3 genes.

- S-Adenosyl-L-homocysteine + H2O ⇌ Adenine + S-Ribosyl-L-homocysteine in the cytosol. S-adenosylhomocysteine nucleosidase reversible (EC 3.2.2.9), encoded by UUR2_RS02515 and UUR2_RS02515.
- L-Methionine Sulfoxide + Reduced thioredoxin ⇌ H2O + L-methionine + Oxidized thioredoxin in the cytosol. L-methionine-S-oxide reductase, reversible (EC 1.8.4.13, 1.8.4.14), encoded by UUR2_RS01470.
- ATP + H2O + L-methionine → S-Adenosyl-L-methionine + phosphate + Diphosphate in the cytosol. Methionine Adenosyltransferase (EC 2.5.1.6), encoded by UUR2_RS02195.

Genes: UUR2_RS02515, UUR2_RS02195, UUR2_RS01470